One subsystem of EMBL GEMs Lactobacillus apis Hma11, a genome-scale metabolic model of Lactobacillus apis Hma11: 26 reactions and 1 gene.
The model file names no subsystems; reactions are grouped by the subsystem or pathway that their identifiers have in BiGG, VMH, KEGG or MetaCyc, so a group may be only a fragment of its pathway.

reaction | equation | compartment | EC | gene rule | PMID
Acetyl-CoA C-acyltransferase (decanoyl-CoA) (r) | 3-Oxododecanoyl-CoA + Coenzyme A -> Acetyl-CoA + Decanoyl-CoA (n-C10:0CoA) | cytosol | 2.3.1.9 | WP_046306402.1 | -
Acetyl-CoA C-acetyltransferase | 2 Acetyl-CoA <-> Acetoacetyl-CoA + Coenzyme A | cytosol | 2.3.1.9 | WP_046306402.1 | -
Acetyl-CoA C-acyltransferase (butanoyl-CoA) (r) | Acetyl-CoA + Butanoyl-CoA <-> 3-Oxohexanoyl-CoA + Coenzyme A | cytosol | 2.3.1.9 | WP_046306402.1 | -
3-hydroxyacyl-CoA dehydrogenase (3-oxohexanoyl-CoA) | 3-Oxohexanoyl-CoA + H+ + Nicotinamide adenine dinucleotide - reduced <-> (S)-3-Hydroxyhexanoyl-CoA + Nicotinamide adenine dinucleotide | cytosol | 1.1.1.35 | - | -
3-hydroxyacyl-CoA dehydratase (3-hydroxyhexanoyl-CoA) | (S)-3-Hydroxyhexanoyl-CoA <-> H2O + Trans-Hex-2-enoyl-CoA | cytosol | 4.2.1.74 | - | -
Acyl-CoA dehydrogenase (hexanoyl-CoA) | Flavin adenine dinucleotide oxidized + Hexanoyl-CoA (n-C6:0CoA) <-> Flavin adenine dinucleotide reduced + Trans-Hex-2-enoyl-CoA | cytosol | 1.3.99.3 | - | -
Acetyl-CoA C-acyltransferase (hexanoyl-CoA) (r) | Acetyl-CoA + Hexanoyl-CoA (n-C6:0CoA) <-> 3-Oxooctanoyl-CoA + Coenzyme A | cytosol | 2.3.1.9 | WP_046306402.1 | -
3-hydroxyacyl-CoA dehydrogenase (3-oxooctanoyl-CoA) | 3-Oxooctanoyl-CoA + H+ + Nicotinamide adenine dinucleotide - reduced <-> (S)-3-Hydroxyoctanoyl-CoA + Nicotinamide adenine dinucleotide | cytosol | 1.1.1.35 | - | -
3-hydroxyacyl-CoA dehydratase (3-hydroxyoctanoyl-CoA) | (S)-3-Hydroxyoctanoyl-CoA <-> H2O + Trans-Oct-2-enoyl-CoA | cytosol | 4.2.1.74 | - | -
Acyl-CoA dehydrogenase (octanoyl-CoA) | Flavin adenine dinucleotide oxidized + Octanoyl-CoA (n-C8:0CoA) <-> Flavin adenine dinucleotide reduced + Trans-Oct-2-enoyl-CoA | cytosol | 1.3.99.3 | - | -
Acetyl-CoA C-acyltransferase (octanoyl-CoA) (r) | Acetyl-CoA + Octanoyl-CoA (n-C8:0CoA) <-> 3-Oxodecanoyl-CoA + Coenzyme A | cytosol | 2.3.1.9 | WP_046306402.1 | -
3-hydroxyacyl-CoA dehydrogenase (3-oxodecanoyl-CoA) | 3-Oxodecanoyl-CoA + H+ + Nicotinamide adenine dinucleotide - reduced <-> (S)-3-Hydroxydecanoyl-CoA + Nicotinamide adenine dinucleotide | cytosol | 1.1.1.35 | - | -
3-hydroxyacyl-CoA dehydratase (3-hydroxydecanoyl-CoA) | (S)-3-Hydroxydecanoyl-CoA <-> Trans-Dec-2-enoyl-CoA + H2O | cytosol | 4.2.1.74 | - | -
Acyl-CoA dehydrogenase (decanoyl-CoA) | Decanoyl-CoA (n-C10:0CoA) + Flavin adenine dinucleotide oxidized <-> Trans-Dec-2-enoyl-CoA + Flavin adenine dinucleotide reduced | cytosol | 1.3.99.3 | - | -
Acetyl-CoA C-acyltransferase (dodecanoyl-CoA) (r) | Acetyl-CoA + Dodecanoyl-CoA (n-C12:0CoA) <-> 3-Oxotetradecanoyl-CoA + Coenzyme A | cytosol | 2.3.1.9 | WP_046306402.1 | -
3-hydroxyacyl-CoA dehydrogenase (3-oxotetradecanoyl-CoA) | 3-Oxotetradecanoyl-CoA + H+ + Nicotinamide adenine dinucleotide - reduced <-> (S)-3-Hydroxytetradecanoyl-CoA + Nicotinamide adenine dinucleotide | cytosol | 1.1.1.35 | - | -
3-hydroxyacyl-CoA dehydratase (3-hydroxytetradecanoyl-CoA) | (S)-3-Hydroxytetradecanoyl-CoA <-> H2O + Trans-Tetradec-2-enoyl-CoA | cytosol | 4.2.1.74 | - | -
3-cis-2-trans-enoyl-CoA isomerase | Tetradecenoyl-CoA (n-C14:1CoA) <-> Trans-Tetradec-2-enoyl-CoA | cytosol | 5.3.3.8 | - | -
Acetyl-CoA C-acyltransferase (tetradecanoyl-CoA) (r) | Acetyl-CoA + Tetradecanoyl-CoA (n-C14:0CoA) <-> 3-Oxohexadecanoyl-CoA + Coenzyme A | cytosol | 2.3.1.9 | WP_046306402.1 | -
Acetyl-CoA acyltransferase (hexadecanoyl-CoA), (r) | 3-Oxooctadecanoyl-CoA + Coenzyme A <-> Acetyl-CoA + Palmitoyl-CoA (n-C16:0CoA) | cytosol | - | WP_046306402.1 | -
Acyl-CoA dehydrogenase (dodecanoyl-CoA) | Dodecanoyl-CoA (n-C12:0CoA) + Flavin adenine dinucleotide oxidized -> Trans-Dodec-2-enoyl-CoA + Flavin adenine dinucleotide reduced | cytosol | 1.3.99.3 | - | -
3-hydroxyacyl-CoA dehydratase (3-hydroxydodecanoyl-CoA) | (S)-3-Hydroxydodecanoyl-CoA <-> Trans-Dodec-2-enoyl-CoA + H2O | cytosol | 4.2.1.74 | - | -
Acyl-CoA dehydrogenase (octadecanoyl-CoA) | Flavin adenine dinucleotide oxidized + Stearoyl-CoA (n-C18:0CoA) <-> Flavin adenine dinucleotide reduced + Trans-Octadec-2-enoyl-CoA | cytosol | - | - | -
3-hydroxyacyl-CoA dehydratase (3-hydroxyoctadecanoyl-CoA) | (S)-3-Hydroxyoctadecanoyl-CoA <-> H2O + Trans-Octadec-2-enoyl-CoA | cytosol | 4.2.1.134 | - | -
3-hydroxyacyl-CoA dehydrogenase (3-oxododecanoyl-CoA) | 3-Oxododecanoyl-CoA + H+ + Nicotinamide adenine dinucleotide - reduced <-> (S)-3-Hydroxydodecanoyl-CoA + Nicotinamide adenine dinucleotide | cytosol | 1.1.1.35 | - | -
3-hydroxyacyl-CoA dehydrogenase (3-oxooctadecanoyl-CoA), peroxisomal | 3-Oxooctadecanoyl-CoA + H+ + Nicotinamide adenine dinucleotide - reduced <-> (S)-3-Hydroxyoctadecanoyl-CoA + Nicotinamide adenine dinucleotide | cytosol | 1.1.1.35 | - | -

Subsystem: Membrane Lipid Metabolism